# De Novo Triacylglycerol Biosynthesis TG(i-24:0/14:0/a-21:0) (SMP0165782)

Organism: Bos taurus
Category: Metabolite Pathway / Metabolic
Propagated by homology from SMP0042553

## Description
A triglyceride (TG, triacylglycerol, TAG, or triacylglyceride) is an ester derived from glycerol and three fatty acids. Triglycerides are the main constituents of body fat in humans and other animals, as well as vegetable fat. They are also present in the blood to enable the bidirectional transference of adipose fat and blood glucose from the liver, and are a major component of human skin oils. (Wikipedia) De novo biosynthesis of triglycerides is also known as the phosphatidic acid pathway, and it is mainly associated with the liver and adipose tissue. All membrane-localized enzymes are coloured dark green in the image. First, dihydroxyacetone phosphate (or glycerone phosphate) from glycolysis is used by the cytosolic enzyme glycerol-3-phosphate dehydrogenase [NAD(+)] to synthesize sn-glycerol 3-phosphate. Second, the mitochondrial outer membrane enzyme glycerol-3-phosphate acyltransferase esterifies an acyl-group to the sn-1 position of sn-glycerol 3-phosphate to form 1-acyl-sn-glycerol 3-phosphate (lysophosphatidic acid or LPA). The next three steps are localized to the endoplasmic reticulum membrane. The enzyme 1-acyl-sn-glycerol-3-phosphate acyltransferase converts LPA into phosphatidic acid (1,2-diacyl-sn-glycerol 3-phosphate) by esterifying an acyl-group to the sn-2 position of the glycerol backbone. Next, magnesium-dependent phosphatidate phosphatase catalyzes the conversion of phosphatidic acid into diacylglycerol. Last, the enzyme diacylglycerol O-acyltransferase synthesizes triacylglycerol from diacylglycerol and a fatty acyl-CoA.

## Proteins
Glycerol-3-phosphate dehydrogenase [NAD(+)], cytoplasmic (GPD1, Q5EA88)

## Metabolites
Anteisoheneicosanoyl-CoA; Coenzyme A; DG(i-24:0/14:0/0:0); Dihydroxyacetone phosphate; Glycerol 3-phosphate; Hydrogen Ion; Isotetracosanoyl-CoA; LysoPA(i-24:0/0:0); NAD; NADH; PA(i-24:0/14:0); Phosphate; Tetradecanoyl-CoA ; TG(i-24:0/14:0/a-21:0); Water

## Reactions among these elements
1. Dihydroxyacetone phosphate + NADH => Glycerol 3-phosphate + NAD; catalysed by Glycerol-3-phosphate dehydrogenase [NAD(+)], cytoplasmic (GPD1)
2. Isotetracosanoyl-CoA + Glycerol 3-phosphate => Coenzyme A + LysoPA(i-24:0/0:0); catalysed by Glycerol-3-phosphate acyltransferase (GNPAT)
3. LysoPA(i-24:0/0:0) + Tetradecanoyl-CoA  => Coenzyme A + PA(i-24:0/14:0); catalysed by 1-Acyl-sn-glycerol-3-phosphate acyltransferase (AGPAT1)
4. PA(i-24:0/14:0) + Water => DG(i-24:0/14:0/0:0) + Phosphate; catalysed by Phosphatidate phosphatase
5. DG(i-24:0/14:0/0:0) + Anteisoheneicosanoyl-CoA => TG(i-24:0/14:0/a-21:0) + Coenzyme A; catalysed by Diacylglycerol O-acyltransferase

## References
PMID 16305752, PMID 16276094, PMID 11860120, PMID 19393038, PMID 11827942, PMID 12077321